Pathway: Metabolic pathways - Thioploca ingrica (part 1 of 6)
KEGG pathway tig01100
Organism: Thioploca ingrica (Prokaryotes > Bacteria > other Gammaproteobacteria > Thioploca)
Genes are placed on KEGG's reference pathway by orthology. The organism may not use every step.
Class: Pathway map

## Fatty acid biosynthesis, elongation (module M00083, complete in this genome)
(1) Acetyl-[acyl-carrier protein] + Malonyl-[acyl-carrier protein] <=> Acetoacetyl-[acp]. Acetyl-[acyl-carrier protein] + Malonyl-[acyl-carrier protein] <=> Acetoacetyl-[acp] + CO2 + Acyl-carrier protein (R04355, EC 2.3.1.179, 2.3.1.41). Catalysed by 3-oxoacyl-[acyl-carrier-protein] synthase I: THII_0578, THII_0996; 3-oxoacyl-[acyl-carrier-protein] synthase II: THII_3583.
(2) Acetoacetyl-[acp] <=> (3R)-3-Hydroxybutanoyl-[acyl-carrier protein]. (3R)-3-Hydroxybutanoyl-[acyl-carrier protein] + NADP+ <=> Acetoacetyl-[acp] + NADPH + H+ (R04533, EC 1.1.1.100). Catalysed by 3-oxoacyl-[acyl-carrier protein] reductase: THII_3585.
(3) (3R)-3-Hydroxybutanoyl-[acyl-carrier protein] <=> But-2-enoyl-[acyl-carrier protein]. (3R)-3-Hydroxybutanoyl-[acyl-carrier protein] <=> But-2-enoyl-[acyl-carrier protein] + H2O (R04428, EC 4.2.1.59). Catalysed by 3-hydroxyacyl-[acyl-carrier protein] dehydratase / trans-2-decenoyl-[acyl-carrier protein] isomerase: THII_0579; 3-hydroxyacyl-[acyl-carrier-protein] dehydratase: THII_1736.
(4) But-2-enoyl-[acyl-carrier protein] <=> Butyryl-[acp]. Butyryl-[acp] + NAD+ <=> But-2-enoyl-[acyl-carrier protein] + NADH + H+ (R04429, EC 1.3.1.9). Catalysed by enoyl-[acyl-carrier protein] reductase I: THII_0862. Alternatively: Butyryl-[acp] + NADP+ <=> But-2-enoyl-[acyl-carrier protein] + NADPH + H+ (R04430, EC 1.3.1.10). Catalysed by enoyl-[acyl-carrier protein] reductase I: THII_0862.
(5) Butyryl-[acp] + Malonyl-[acyl-carrier protein] <=> 3-Oxohexanoyl-[acp]. Butyryl-[acp] + Malonyl-[acyl-carrier protein] <=> 3-Oxohexanoyl-[acp] + CO2 + Acyl-carrier protein (R04952, EC 2.3.1.179, 2.3.1.41). Catalysed by 3-oxoacyl-[acyl-carrier-protein] synthase I: THII_0578, THII_0996; 3-oxoacyl-[acyl-carrier-protein] synthase II: THII_3583.
(6) 3-Oxohexanoyl-[acp] <=> (3R)-3-Hydroxyhexanoyl-[acyl-carrier protein]. (3R)-3-Hydroxyhexanoyl-[acyl-carrier protein] + NADP+ <=> 3-Oxohexanoyl-[acp] + NADPH + H+ (R04953, EC 1.1.1.100). Catalysed by 3-oxoacyl-[acyl-carrier protein] reductase: THII_3585.
(7) (3R)-3-Hydroxyhexanoyl-[acyl-carrier protein] <=> trans-Hex-2-enoyl-[acp]. (3R)-3-Hydroxyhexanoyl-[acyl-carrier protein] <=> trans-Hex-2-enoyl-[acp] + H2O (R04954, EC 4.2.1.59). Catalysed by 3-hydroxyacyl-[acyl-carrier protein] dehydratase / trans-2-decenoyl-[acyl-carrier protein] isomerase: THII_0579; 3-hydroxyacyl-[acyl-carrier-protein] dehydratase: THII_1736.
(8) trans-Hex-2-enoyl-[acp] <=> Hexanoyl-[acp]. Hexanoyl-[acp] + NAD+ <=> trans-Hex-2-enoyl-[acp] + NADH + H+ (R04955, EC 1.3.1.9). Catalysed by enoyl-[acyl-carrier protein] reductase I: THII_0862. Alternatively: Hexanoyl-[acp] + NADP+ <=> trans-Hex-2-enoyl-[acp] + NADPH + H+ (R04956, EC 1.3.1.10). Catalysed by enoyl-[acyl-carrier protein] reductase I: THII_0862.
(9) Hexanoyl-[acp] + Malonyl-[acyl-carrier protein] <=> 3-Oxooctanoyl-[acp]. Hexanoyl-[acp] + Malonyl-[acyl-carrier protein] <=> 3-Oxooctanoyl-[acp] + CO2 + Acyl-carrier protein (R04957, EC 2.3.1.179, 2.3.1.41). Catalysed by 3-oxoacyl-[acyl-carrier-protein] synthase I: THII_0578, THII_0996; 3-oxoacyl-[acyl-carrier-protein] synthase II: THII_3583.
(10) 3-Oxooctanoyl-[acp] <=> (3R)-3-Hydroxyoctanoyl-[acyl-carrier protein]. (3R)-3-Hydroxyoctanoyl-[acyl-carrier protein] + NADP+ <=> 3-Oxooctanoyl-[acp] + NADPH + H+ (R04536, EC 1.1.1.100). Catalysed by 3-oxoacyl-[acyl-carrier protein] reductase: THII_3585.
(11) (3R)-3-Hydroxyoctanoyl-[acyl-carrier protein] <=> trans-Oct-2-enoyl-[acp]. (3R)-3-Hydroxyoctanoyl-[acyl-carrier protein] <=> trans-Oct-2-enoyl-[acp] + H2O (R04537, EC 4.2.1.59). Catalysed by 3-hydroxyacyl-[acyl-carrier protein] dehydratase / trans-2-decenoyl-[acyl-carrier protein] isomerase: THII_0579; 3-hydroxyacyl-[acyl-carrier-protein] dehydratase: THII_1736.
(12) trans-Oct-2-enoyl-[acp] <=> Octanoyl-[acp]. Octanoyl-[acp] + NAD+ <=> trans-Oct-2-enoyl-[acp] + NADH + H+ (R04958, EC 1.3.1.9). Catalysed by enoyl-[acyl-carrier protein] reductase I: THII_0862. Alternatively: Octanoyl-[acp] + NADP+ <=> trans-Oct-2-enoyl-[acp] + NADPH + H+ (R04959, EC 1.3.1.10). Catalysed by enoyl-[acyl-carrier protein] reductase I: THII_0862.
(13) Octanoyl-[acp] + Malonyl-[acyl-carrier protein] <=> 3-Oxodecanoyl-[acp]. Octanoyl-[acp] + Malonyl-[acyl-carrier protein] <=> 3-Oxodecanoyl-[acp] + CO2 + Acyl-carrier protein (R04960, EC 2.3.1.179, 2.3.1.41). Catalysed by 3-oxoacyl-[acyl-carrier-protein] synthase I: THII_0578, THII_0996; 3-oxoacyl-[acyl-carrier-protein] synthase II: THII_3583.
(14) 3-Oxodecanoyl-[acp] <=> (3R)-3-Hydroxydecanoyl-[acyl-carrier protein]. (3R)-3-Hydroxydecanoyl-[acyl-carrier protein] + NADP+ <=> 3-Oxodecanoyl-[acp] + NADPH (R04534, EC 1.1.1.100). Catalysed by 3-oxoacyl-[acyl-carrier protein] reductase: THII_3585.
(15) (3R)-3-Hydroxydecanoyl-[acyl-carrier protein] <=> trans-Dec-2-enoyl-[acp]. (3R)-3-Hydroxydecanoyl-[acyl-carrier protein] <=> trans-Dec-2-enoyl-[acp] + H2O (R04535, EC 4.2.1.59). Catalysed by 3-hydroxyacyl-[acyl-carrier protein] dehydratase / trans-2-decenoyl-[acyl-carrier protein] isomerase: THII_0579; 3-hydroxyacyl-[acyl-carrier-protein] dehydratase: THII_1736.
(16) trans-Dec-2-enoyl-[acp] <=> Decanoyl-[acp]. Decanoyl-[acp] + NAD+ <=> trans-Dec-2-enoyl-[acp] + NADH + H+ (R04961, EC 1.3.1.9). Catalysed by enoyl-[acyl-carrier protein] reductase I: THII_0862. Alternatively: Decanoyl-[acp] + NADP+ <=> trans-Dec-2-enoyl-[acp] + NADPH + H+ (R04962, EC 1.3.1.10). Catalysed by enoyl-[acyl-carrier protein] reductase I: THII_0862.
(17) Decanoyl-[acp] + Malonyl-[acyl-carrier protein] <=> 3-Oxododecanoyl-[acp]. Decanoyl-[acp] + Malonyl-[acyl-carrier protein] <=> 3-Oxododecanoyl-[acp] + CO2 + Acyl-carrier protein (R04963, EC 2.3.1.179, 2.3.1.41). Catalysed by 3-oxoacyl-[acyl-carrier-protein] synthase I: THII_0578, THII_0996; 3-oxoacyl-[acyl-carrier-protein] synthase II: THII_3583.
(18) 3-Oxododecanoyl-[acp] <=> (3R)-3-Hydroxydodecanoyl-[acyl-carrier protein]. (3R)-3-Hydroxydodecanoyl-[acyl-carrier protein] + NADP+ <=> 3-Oxododecanoyl-[acp] + NADPH + H+ (R04964, EC 1.1.1.100). Catalysed by 3-oxoacyl-[acyl-carrier protein] reductase: THII_3585.
(19) (3R)-3-Hydroxydodecanoyl-[acyl-carrier protein] <=> trans-Dodec-2-enoyl-[acp]. (3R)-3-Hydroxydodecanoyl-[acyl-carrier protein] <=> trans-Dodec-2-enoyl-[acp] + H2O (R04965, EC 4.2.1.59). Catalysed by 3-hydroxyacyl-[acyl-carrier protein] dehydratase / trans-2-decenoyl-[acyl-carrier protein] isomerase: THII_0579; 3-hydroxyacyl-[acyl-carrier-protein] dehydratase: THII_1736.
(20) trans-Dodec-2-enoyl-[acp] <=> Dodecanoyl-[acyl-carrier protein]. Dodecanoyl-[acyl-carrier protein] + NAD+ <=> trans-Dodec-2-enoyl-[acp] + NADH + H+ (R04724, EC 1.3.1.9). Catalysed by enoyl-[acyl-carrier protein] reductase I: THII_0862. Alternatively: Dodecanoyl-[acyl-carrier protein] + NADP+ <=> trans-Dodec-2-enoyl-[acp] + NADPH + H+ (R04725, EC 1.3.1.10). Catalysed by enoyl-[acyl-carrier protein] reductase I: THII_0862.
(21) Dodecanoyl-[acyl-carrier protein] + Malonyl-[acyl-carrier protein] <=> 3-Oxotetradecanoyl-[acp]. Dodecanoyl-[acyl-carrier protein] + Malonyl-[acyl-carrier protein] <=> 3-Oxotetradecanoyl-[acp] + CO2 + Acyl-carrier protein (R04726, EC 2.3.1.179, 2.3.1.41). Catalysed by 3-oxoacyl-[acyl-carrier-protein] synthase I: THII_0578, THII_0996; 3-oxoacyl-[acyl-carrier-protein] synthase II: THII_3583.
(22) 3-Oxotetradecanoyl-[acp] <=> (3R)-3-Hydroxytetradecanoyl-[acyl-carrier protein]. (3R)-3-Hydroxytetradecanoyl-[acyl-carrier protein] + NADP+ <=> 3-Oxotetradecanoyl-[acp] + NADPH + H+ (R04566, EC 1.1.1.100). Catalysed by 3-oxoacyl-[acyl-carrier protein] reductase: THII_3585.
(23) (3R)-3-Hydroxytetradecanoyl-[acyl-carrier protein] <=> trans-Tetradec-2-enoyl-[acp]. (3R)-3-Hydroxytetradecanoyl-[acyl-carrier protein] <=> trans-Tetradec-2-enoyl-[acp] + H2O (R04568, EC 4.2.1.59). Catalysed by 3-hydroxyacyl-[acyl-carrier protein] dehydratase / trans-2-decenoyl-[acyl-carrier protein] isomerase: THII_0579; 3-hydroxyacyl-[acyl-carrier-protein] dehydratase: THII_1736.
(24) trans-Tetradec-2-enoyl-[acp] <=> Tetradecanoyl-[acp]. Tetradecanoyl-[acp] + NAD+ <=> trans-Tetradec-2-enoyl-[acp] + NADH + H+ (R04966, EC 1.3.1.9). Catalysed by enoyl-[acyl-carrier protein] reductase I: THII_0862. Alternatively: Tetradecanoyl-[acp] + NADP+ <=> trans-Tetradec-2-enoyl-[acp] + NADPH + H+ (R04967, EC 1.3.1.10). Catalysed by enoyl-[acyl-carrier protein] reductase I: THII_0862.
(25) Tetradecanoyl-[acp] + Malonyl-[acyl-carrier protein] <=> 3-Oxohexadecanoyl-[acp]. Tetradecanoyl-[acp] + Malonyl-[acyl-carrier protein] <=> 3-Oxohexadecanoyl-[acp] + CO2 + Acyl-carrier protein (R04968, EC 2.3.1.179, 2.3.1.41). Catalysed by 3-oxoacyl-[acyl-carrier-protein] synthase I: THII_0578, THII_0996; 3-oxoacyl-[acyl-carrier-protein] synthase II: THII_3583.
(26) 3-Oxohexadecanoyl-[acp] <=> (3R)-3-Hydroxypalmitoyl-[acyl-carrier protein]. (3R)-3-Hydroxypalmitoyl-[acyl-carrier protein] + NADP+ <=> 3-Oxohexadecanoyl-[acp] + NADPH + H+ (R04543, EC 1.1.1.100). Catalysed by 3-oxoacyl-[acyl-carrier protein] reductase: THII_3585.
(27) (3R)-3-Hydroxypalmitoyl-[acyl-carrier protein] <=> trans-Hexadec-2-enoyl-[acp]. (3R)-3-Hydroxypalmitoyl-[acyl-carrier protein] <=> trans-Hexadec-2-enoyl-[acp] + H2O (R04544, EC 4.2.1.59). Catalysed by 3-hydroxyacyl-[acyl-carrier protein] dehydratase / trans-2-decenoyl-[acyl-carrier protein] isomerase: THII_0579; 3-hydroxyacyl-[acyl-carrier-protein] dehydratase: THII_1736.
(28) trans-Hexadec-2-enoyl-[acp] <=> Hexadecanoyl-[acp]. Hexadecanoyl-[acp] + NAD+ <=> trans-Hexadec-2-enoyl-[acp] + NADH + H+ (R04969, EC 1.3.1.9). Catalysed by enoyl-[acyl-carrier protein] reductase I: THII_0862. Alternatively: Hexadecanoyl-[acp] + NADP+ <=> trans-Hexadec-2-enoyl-[acp] + NADPH + H+ (R04970, EC 1.3.1.10). Catalysed by enoyl-[acyl-carrier protein] reductase I: THII_0862.

## Tetrahydrofolate biosynthesis, GTP => THF (module M00126, complete in this genome)
(1) GTP <=> Formamidopyrimidine nucleoside triphosphate. GTP + H2O <=> Formamidopyrimidine nucleoside triphosphate (R00428, EC 3.5.4.16). Catalysed by GTP cyclohydrolase IB: THII_1466.
(2) Formamidopyrimidine nucleoside triphosphate <=> 2,5-Diaminopyrimidine nucleoside triphosphate. Formamidopyrimidine nucleoside triphosphate + H2O <=> 2,5-Diaminopyrimidine nucleoside triphosphate + Formate (R05046, EC 3.5.4.16). Catalysed by GTP cyclohydrolase IB: THII_1466.
(3) 2,5-Diaminopyrimidine nucleoside triphosphate <=> 2,5-Diamino-6-(5'-triphosphoryl-3',4'-trihydroxy-2'-oxopentyl)-amino-4-oxopyrimidine (R05048, EC 3.5.4.16). Catalysed by GTP cyclohydrolase IB: THII_1466.
(4) 2,5-Diamino-6-(5'-triphosphoryl-3',4'-trihydroxy-2'-oxopentyl)-amino-4-oxopyrimidine <=> 7,8-Dihydroneopterin 3'-triphosphate. 7,8-Dihydroneopterin 3'-triphosphate + H2O <=> 2,5-Diamino-6-(5'-triphosphoryl-3',4'-trihydroxy-2'-oxopentyl)-amino-4-oxopyrimidine (R04639, EC 3.5.4.16). Catalysed by GTP cyclohydrolase IB: THII_1466.
(5) 7,8-Dihydroneopterin 3'-triphosphate <=> Dihydroneopterin phosphate. 7,8-Dihydroneopterin 3'-triphosphate + H2O <=> Dihydroneopterin phosphate + Diphosphate (R04638, EC 3.6.1.67). Catalysed by dihydroneopterin triphosphate diphosphatase: THII_0936.
(6) Dihydroneopterin phosphate <=> 7,8-Dihydroneopterin. Reaction R04621. No gene is listed for this step.
(7) 7,8-Dihydroneopterin <=> 6-(Hydroxymethyl)-7,8-dihydropterin. 7,8-Dihydroneopterin <=> Glycolaldehyde + 6-(Hydroxymethyl)-7,8-dihydropterin (R03504, EC 4.1.2.25). Catalysed by 7,8-dihydroneopterin aldolase/epimerase/oxygenase: THII_0392.
(8) 6-(Hydroxymethyl)-7,8-dihydropterin <=> 6-Hydroxymethyl-7,8-dihydropterin diphosphate. ATP + 6-(Hydroxymethyl)-7,8-dihydropterin <=> AMP + 6-Hydroxymethyl-7,8-dihydropterin diphosphate (R03503, EC 2.7.6.3). Catalysed by 2-amino-4-hydroxy-6-hydroxymethyldihydropteridine diphosphokinase: THII_0393, THII_1563.
(9) From the product of step 7: 6-(Hydroxymethyl)-7,8-dihydropterin <=> Dihydropteroate. 6-(Hydroxymethyl)-7,8-dihydropterin + 4-Aminobenzoate <=> Dihydropteroate + H2O (R03066, EC 2.5.1.15). Catalysed by dihydropteroate synthase: THII_3610.
(10) From the product of step 8: 6-Hydroxymethyl-7,8-dihydropterin diphosphate <=> Dihydropteroate. 6-Hydroxymethyl-7,8-dihydropterin diphosphate + 4-Aminobenzoate <=> Diphosphate + Dihydropteroate (R03067, EC 2.5.1.15). Catalysed by dihydropteroate synthase: THII_3610.
(11) Dihydropteroate <=> Dihydrofolate. ATP + Dihydropteroate + L-Glutamate <=> ADP + Orthophosphate + Dihydrofolate (R02237, EC 6.3.2.12, 6.3.2.17). Catalysed by dihydrofolate synthase / folylpolyglutamate synthase: THII_0594.
(12) Dihydrofolate <=> Tetrahydrofolate. Tetrahydrofolate + NAD+ <=> Dihydrofolate + NADH + H+ (R00936, EC 1.5.1.3). Catalysed by dihydrofolate reductase: THII_3472. Alternatively: Tetrahydrofolate + NADP+ <=> Dihydrofolate + NADPH + H+ (R00939, EC 1.5.1.3). Catalysed by dihydrofolate reductase: THII_3472.

## Citrate cycle (TCA cycle, Krebs cycle) (module M00009, complete in this genome)
(1) Acetyl-CoA + Oxaloacetate <=> Citrate. Citrate + CoA <=> Acetyl-CoA + H2O + Oxaloacetate (R00351, EC 2.3.3.1). Catalysed by citrate synthase: THII_3783.
(2) Citrate <=> Isocitrate. Citrate <=> cis-Aconitate + H2O (R01325, EC 4.2.1.3). Catalysed by aconitate hydratase 2 / 2-methylisocitrate dehydratase: THII_1862. Then: Isocitrate <=> cis-Aconitate + H2O (R01900, EC 4.2.1.3). Catalysed by aconitate hydratase 2 / 2-methylisocitrate dehydratase: THII_1862. Alternatively: Citrate <=> Isocitrate (R01324, EC 4.2.1.3). Catalysed by aconitate hydratase 2 / 2-methylisocitrate dehydratase: THII_1862.
(3) Isocitrate <=> 2-Oxoglutarate. Isocitrate + NADP+ <=> Oxalosuccinate + NADPH + H+ (R01899, EC 1.1.1.42). Catalysed by isocitrate dehydrogenase: THII_3572. Then: Oxalosuccinate <=> 2-Oxoglutarate + CO2 (R00268, EC 1.1.1.42). Catalysed by isocitrate dehydrogenase: THII_3572. Alternatively: Isocitrate + NADP+ <=> 2-Oxoglutarate + CO2 + NADPH + H+ (R00267, EC 1.1.1.42). Catalysed by isocitrate dehydrogenase: THII_3572.
(4) 2-Oxoglutarate + Enzyme N6-(lipoyl)lysine => [Dihydrolipoyllysine-residue succinyltransferase] S-succinyldihydrolipoyllysine. 2-Oxoglutarate + Thiamin diphosphate <=> 3-Carboxy-1-hydroxypropyl-ThPP + CO2 (R00621, EC 1.2.4.2). Catalysed by 2-oxoglutarate dehydrogenase E1 component: THII_3445. Then: 3-Carboxy-1-hydroxypropyl-ThPP + Enzyme N6-(lipoyl)lysine <=> [Dihydrolipoyllysine-residue succinyltransferase] S-succinyldihydrolipoyllysine + Thiamin diphosphate (R03316, EC 1.2.4.2). Catalysed by 2-oxoglutarate dehydrogenase E1 component: THII_3445. Alternatively: 2-Oxoglutarate + Enzyme N6-(lipoyl)lysine <=> [Dihydrolipoyllysine-residue succinyltransferase] S-succinyldihydrolipoyllysine + CO2 (R01700, EC 1.2.4.2). Catalysed by 2-oxoglutarate dehydrogenase E1 component: THII_3445.
(5) [Dihydrolipoyllysine-residue succinyltransferase] S-succinyldihydrolipoyllysine => Succinyl-CoA + Enzyme N6-(dihydrolipoyl)lysine. Succinyl-CoA + Enzyme N6-(dihydrolipoyl)lysine <=> CoA + [Dihydrolipoyllysine-residue succinyltransferase] S-succinyldihydrolipoyllysine (R02570, EC 2.3.1.61). Catalysed by 2-oxoglutarate dehydrogenase E2 component (dihydrolipoamide succinyltransferase): THII_3444.
(6) Enzyme N6-(dihydrolipoyl)lysine <=> Enzyme N6-(lipoyl)lysine. Enzyme N6-(dihydrolipoyl)lysine + NAD+ <=> Enzyme N6-(lipoyl)lysine + NADH + H+ (R07618, EC 1.8.1.4). Catalysed by dihydrolipoyl dehydrogenase: THII_3258, THII_3443.
(7) Succinyl-CoA <=> Succinate. ATP + Succinate + CoA <=> ADP + Orthophosphate + Succinyl-CoA (R00405, EC 6.2.1.5). Catalysed by succinyl-CoA synthetase alpha subunit: THII_3361; succinyl-CoA synthetase beta subunit: THII_3362.
(8) Succinate <=> Fumarate. Quinone + Succinate <=> Hydroquinone + Fumarate (R02164, EC 1.3.5.1). Catalysed by succinate dehydrogenase flavoprotein subunit: THII_0431; succinate dehydrogenase iron-sulfur subunit: THII_0430, THII_3860; succinate dehydrogenase cytochrome b subunit: THII_0433; succinate dehydrogenase membrane anchor subunit: THII_0432.
(9) Fumarate <=> (S)-Malate. (S)-Malate <=> Fumarate + H2O (R01082, EC 4.2.1.2). Catalysed by fumarate hydratase, class I: THII_3214.
(10) (S)-Malate <=> Oxaloacetate. (S)-Malate + NAD+ <=> Oxaloacetate + NADH + H+ (R00342, EC 1.1.1.37). Catalysed by malate dehydrogenase: THII_3446.

## Valine/isoleucine biosynthesis, pyruvate => valine / 2-oxobutanoate => isoleucine (module M00019, complete in this genome)
(1) Pyruvate <=> (S)-2-Acetolactate. (S)-2-Acetolactate + CO2 <=> 2 Pyruvate (R00226, EC 2.2.1.6). Catalysed by acetolactate synthase I/II/III large subunit: THII_2332; acetolactate synthase I/III small subunit: THII_2331.
(2) (S)-2-Acetolactate <=> 3-Hydroxy-3-methyl-2-oxobutanoic acid (R05071, EC 1.1.1.86). Catalysed by ketol-acid reductoisomerase: THII_2327.
(3) 3-Hydroxy-3-methyl-2-oxobutanoic acid => (R)-2,3-Dihydroxy-3-methylbutanoate. (R)-2,3-Dihydroxy-3-methylbutanoate + NADP+ <=> 3-Hydroxy-3-methyl-2-oxobutanoic acid + NADPH + H+ (R04440, EC 1.1.1.86). Catalysed by ketol-acid reductoisomerase: THII_2327.
  Alternative to steps 2-3: (S)-2-Acetolactate => (R)-2,3-Dihydroxy-3-methylbutanoate. (R)-2,3-Dihydroxy-3-methylbutanoate + NADP+ <=> (S)-2-Acetolactate + NADPH + H+ (R04439, EC 1.1.1.86). Catalysed by ketol-acid reductoisomerase: THII_2327.
(4) (R)-2,3-Dihydroxy-3-methylbutanoate <=> 3-Methyl-2-oxobutanoic acid. (R)-2,3-Dihydroxy-3-methylbutanoate <=> 3-Methyl-2-oxobutanoic acid + H2O (R04441, EC 4.2.1.9). Catalysed by dihydroxy-acid dehydratase: THII_2425.
(5) 3-Methyl-2-oxobutanoic acid <=> L-Valine. L-Valine + 2-Oxoglutarate <=> 3-Methyl-2-oxobutanoic acid + L-Glutamate (R01214, EC 2.6.1.42). Catalysed by branched-chain amino acid aminotransferase: THII_0104.
(6) New starting compound: 2-Oxobutanoate <=> (S)-2-Aceto-2-hydroxybutanoate. Pyruvate + 2-Oxobutanoate <=> (S)-2-Aceto-2-hydroxybutanoate + CO2 (R08648, EC 2.2.1.6). Catalysed by acetolactate synthase I/II/III large subunit: THII_2332; acetolactate synthase I/III small subunit: THII_2331.
(7) (S)-2-Aceto-2-hydroxybutanoate <=> (R)-3-Hydroxy-3-methyl-2-oxopentanoate (R05069, EC 1.1.1.86). Catalysed by ketol-acid reductoisomerase: THII_2327.
(8) (R)-3-Hydroxy-3-methyl-2-oxopentanoate => (R)-2,3-Dihydroxy-3-methylpentanoate. (R)-2,3-Dihydroxy-3-methylpentanoate + NADP+ <=> (R)-3-Hydroxy-3-methyl-2-oxopentanoate + NADPH + H+ (R05068, EC 1.1.1.86). Catalysed by ketol-acid reductoisomerase: THII_2327.
(9) (R)-2,3-Dihydroxy-3-methylpentanoate <=> (S)-3-Methyl-2-oxopentanoic acid. (R)-2,3-Dihydroxy-3-methylpentanoate <=> (S)-3-Methyl-2-oxopentanoic acid + H2O (R05070, EC 4.2.1.9). Catalysed by dihydroxy-acid dehydratase: THII_2425.
(10) (S)-3-Methyl-2-oxopentanoic acid <=> L-Isoleucine. L-Isoleucine + 2-Oxoglutarate <=> (S)-3-Methyl-2-oxopentanoic acid + L-Glutamate (R02199, EC 2.6.1.42). Catalysed by branched-chain amino acid aminotransferase: THII_0104.

## De novo purine biosynthesis, PRPP + glutamine => IMP (module M00048, complete in this genome)
(1) 5-Phospho-alpha-D-ribose 1-diphosphate + L-Glutamine <=> 5-Phosphoribosylamine. 5-Phosphoribosylamine + Diphosphate + L-Glutamate <=> L-Glutamine + 5-Phospho-alpha-D-ribose 1-diphosphate + H2O (R01072, EC 2.4.2.14). Catalysed by amidophosphoribosyltransferase: THII_1296.
(2) 5-Phosphoribosylamine <=> 5'-Phosphoribosylglycinamide. ATP + 5-Phosphoribosylamine + Glycine <=> ADP + Orthophosphate + 5'-Phosphoribosylglycinamide (R04144, EC 6.3.4.13). Catalysed by phosphoribosylamine---glycine ligase: THII_0124.
(3) 5'-Phosphoribosylglycinamide <=> 5'-Phosphoribosyl-N-formylglycinamide. 10-Formyltetrahydrofolate + 5'-Phosphoribosylglycinamide <=> Tetrahydrofolate + 5'-Phosphoribosyl-N-formylglycinamide (R04325, EC 2.1.2.2). Catalysed by phosphoribosylglycinamide formyltransferase 1: THII_3938.
(4) 5'-Phosphoribosyl-N-formylglycinamide <=> 2-(Formamido)-N1-(5'-phosphoribosyl)acetamidine. ATP + 5'-Phosphoribosyl-N-formylglycinamide + L-Glutamine + H2O <=> ADP + Orthophosphate + 2-(Formamido)-N1-(5'-phosphoribosyl)acetamidine + L-Glutamate (R04463, EC 6.3.5.3). Catalysed by phosphoribosylformylglycinamidine synthase: THII_3019.
(5) 2-(Formamido)-N1-(5'-phosphoribosyl)acetamidine <=> Aminoimidazole ribotide. ATP + 2-(Formamido)-N1-(5'-phosphoribosyl)acetamidine <=> ADP + Orthophosphate + Aminoimidazole ribotide (R04208, EC 6.3.3.1). Catalysed by phosphoribosylformylglycinamidine cyclo-ligase: THII_3937.
(6) Aminoimidazole ribotide <=> 5-Carboxyamino-1-(5-phospho-D-ribosyl)imidazole. ATP + Aminoimidazole ribotide + HCO3- <=> ADP + Orthophosphate + 5-Carboxyamino-1-(5-phospho-D-ribosyl)imidazole (R07404, EC 6.3.4.18). Catalysed by 5-(carboxyamino)imidazole ribonucleotide synthase: THII_1039.
(7) 5-Carboxyamino-1-(5-phospho-D-ribosyl)imidazole <=> 1-(5-Phospho-D-ribosyl)-5-amino-4-imidazolecarboxylate (R07405, EC 5.4.99.18). Catalysed by 5-(carboxyamino)imidazole ribonucleotide mutase: THII_1038.
(8) 1-(5-Phospho-D-ribosyl)-5-amino-4-imidazolecarboxylate <=> 1-(5'-Phosphoribosyl)-5-amino-4-(N-succinocarboxamide)-imidazole. ATP + 1-(5-Phospho-D-ribosyl)-5-amino-4-imidazolecarboxylate + L-Aspartate <=> ADP + Orthophosphate + 1-(5'-Phosphoribosyl)-5-amino-4-(N-succinocarboxamide)-imidazole (R04591, EC 6.3.2.6). Catalysed by phosphoribosylaminoimidazole-succinocarboxamide synthase: THII_3162.
(9) 1-(5'-Phosphoribosyl)-5-amino-4-(N-succinocarboxamide)-imidazole <=> 1-(5'-Phosphoribosyl)-5-amino-4-imidazolecarboxamide. 1-(5'-Phosphoribosyl)-5-amino-4-(N-succinocarboxamide)-imidazole <=> Fumarate + 1-(5'-Phosphoribosyl)-5-amino-4-imidazolecarboxamide (R04559, EC 4.3.2.2). Catalysed by adenylosuccinate lyase: THII_3541.
(10) 1-(5'-Phosphoribosyl)-5-amino-4-imidazolecarboxamide <=> 1-(5'-Phosphoribosyl)-5-formamido-4-imidazolecarboxamide. 10-Formyltetrahydrofolate + 1-(5'-Phosphoribosyl)-5-amino-4-imidazolecarboxamide <=> Tetrahydrofolate + 1-(5'-Phosphoribosyl)-5-formamido-4-imidazolecarboxamide (R04560, EC 2.1.2.3). Catalysed by phosphoribosylaminoimidazolecarboxamide formyltransferase / IMP cyclohydrolase: THII_1633.
(11) 1-(5'-Phosphoribosyl)-5-formamido-4-imidazolecarboxamide <=> IMP. IMP + H2O <=> 1-(5'-Phosphoribosyl)-5-formamido-4-imidazolecarboxamide (R01127, EC 3.5.4.10). Catalysed by phosphoribosylaminoimidazolecarboxamide formyltransferase / IMP cyclohydrolase: THII_1633.

## Glycolysis (Embden-Meyerhof pathway), glucose => pyruvate (module M00001, complete in this genome)
(1) alpha-D-Glucose <=> alpha-D-Glucose 6-phosphate. ATP + alpha-D-Glucose <=> ADP + alpha-D-Glucose 6-phosphate (R01786, EC 2.7.1.2). Catalysed by glucokinase: THII_0184. Alternatively: Polyphosphate + alpha-D-Glucose <=> Polyphosphate + alpha-D-Glucose 6-phosphate (R02189, EC 2.7.1.63). Catalysed by polyphosphate glucokinase: THII_0714.
(2) alpha-D-Glucose 6-phosphate <=> D-Fructose 6-phosphate (R13199, EC 5.3.1.9). Catalysed by glucose-6-phosphate isomerase: THII_1441.
(3) D-Fructose 6-phosphate <=> D-Fructose 1,6-bisphosphate. ATP + D-Fructose 6-phosphate <=> ADP + D-Fructose 1,6-bisphosphate (R00756, EC 2.7.1.11). Catalysed by ATP-dependent phosphofructokinase / diphosphate-dependent phosphofructokinase: THII_0379.
(4) D-Fructose 1,6-bisphosphate <=> Glycerone phosphate + D-Glyceraldehyde 3-phosphate (R01068, EC 4.1.2.13). Catalysed by fructose-bisphosphate aldolase, class II: THII_3338.
(5) Glycerone phosphate <=> D-Glyceraldehyde 3-phosphate. D-Glyceraldehyde 3-phosphate <=> Glycerone phosphate (R01015, EC 5.3.1.1). Catalysed by triosephosphate isomerase (TIM): THII_3402.
(6) D-Glyceraldehyde 3-phosphate <=> 3-Phospho-D-glyceroyl phosphate. D-Glyceraldehyde 3-phosphate + Orthophosphate + NAD+ <=> 3-Phospho-D-glyceroyl phosphate + NADH + H+ (R01061, EC 1.2.1.12). Catalysed by glyceraldehyde 3-phosphate dehydrogenase (phosphorylating): THII_0784.
(7) 3-Phospho-D-glyceroyl phosphate <=> 3-Phospho-D-glycerate. ATP + 3-Phospho-D-glycerate <=> ADP + 3-Phospho-D-glyceroyl phosphate (R01512, EC 2.7.2.3). Catalysed by phosphoglycerate kinase: THII_3340.
(8) 3-Phospho-D-glycerate <=> 2-Phospho-D-glycerate. 2-Phospho-D-glycerate <=> 3-Phospho-D-glycerate (R01518, EC 5.4.2.11). Catalysed by 2,3-bisphosphoglycerate-dependent phosphoglycerate mutase: THII_3779; 2,3-bisphosphoglycerate-dependent phosphoglycerate mutase: THII_3736.
(9) 2-Phospho-D-glycerate <=> Phosphoenolpyruvate. 2-Phospho-D-glycerate <=> Phosphoenolpyruvate + H2O (R00658, EC 4.2.1.11). Catalysed by enolase 1/2/3: THII_3630.
(10) Phosphoenolpyruvate <=> Pyruvate. ATP + Pyruvate <=> ADP + Phosphoenolpyruvate (R00200, EC 2.7.1.40). Catalysed by pyruvate kinase: THII_3339.

## Lysine biosynthesis, succinyl-DAP pathway, aspartate => lysine (module M00016, complete in this genome)
(1) L-Aspartate <=> 4-Phospho-L-aspartate. ATP + L-Aspartate <=> ADP + 4-Phospho-L-aspartate (R00480, EC 2.7.2.4). Catalysed by aspartate kinase: THII_0196.
(2) 4-Phospho-L-aspartate <=> L-Aspartate 4-semialdehyde. L-Aspartate 4-semialdehyde + Orthophosphate + NADP+ <=> 4-Phospho-L-aspartate + NADPH + H+ (R02291, EC 1.2.1.11). Catalysed by aspartate-semialdehyde dehydrogenase: THII_1032.
(3) L-Aspartate 4-semialdehyde <=> (2S,4S)-4-Hydroxy-2,3,4,5-tetrahydrodipicolinate. L-Aspartate 4-semialdehyde + Pyruvate <=> (2S,4S)-4-Hydroxy-2,3,4,5-tetrahydrodipicolinate + H2O (R10147, EC 4.3.3.7). Catalysed by 4-hydroxy-tetrahydrodipicolinate synthase: THII_0095.
(4) (2S,4S)-4-Hydroxy-2,3,4,5-tetrahydrodipicolinate <=> 2,3,4,5-Tetrahydrodipicolinate. 2,3,4,5-Tetrahydrodipicolinate + NAD+ + H2O <=> (2S,4S)-4-Hydroxy-2,3,4,5-tetrahydrodipicolinate + NADH + H+ (R04198, EC 1.17.1.8). Catalysed by 4-hydroxy-tetrahydrodipicolinate reductase: THII_1909. Alternatively: 2,3,4,5-Tetrahydrodipicolinate + NADP+ + H2O <=> (2S,4S)-4-Hydroxy-2,3,4,5-tetrahydrodipicolinate + NADPH + H+ (R04199, EC 1.17.1.8). Catalysed by 4-hydroxy-tetrahydrodipicolinate reductase: THII_1909.
(5) 2,3,4,5-Tetrahydrodipicolinate <=> N-Succinyl-2-L-amino-6-oxoheptanedioate. Succinyl-CoA + 2,3,4,5-Tetrahydrodipicolinate + H2O <=> CoA + N-Succinyl-2-L-amino-6-oxoheptanedioate (R04365, EC 2.3.1.117). Catalysed by 2,3,4,5-tetrahydropyridine-2,6-dicarboxylate N-succinyltransferase: THII_1173.
(6) N-Succinyl-2-L-amino-6-oxoheptanedioate <=> N-Succinyl-LL-2,6-diaminoheptanedioate. N-Succinyl-LL-2,6-diaminoheptanedioate + 2-Oxoglutarate <=> N-Succinyl-2-L-amino-6-oxoheptanedioate + L-Glutamate (R04475, EC 2.6.1.17). Catalysed by acetylornithine/N-succinyldiaminopimelate aminotransferase: THII_0712; N-succinyldiaminopimelate aminotransferase: THII_1174.
(7) N-Succinyl-LL-2,6-diaminoheptanedioate <=> LL-2,6-Diaminoheptanedioate. N-Succinyl-LL-2,6-diaminoheptanedioate + H2O <=> Succinate + LL-2,6-Diaminoheptanedioate (R02734, EC 3.5.1.18). Catalysed by succinyl-diaminopimelate desuccinylase: THII_2102.
(8) LL-2,6-Diaminoheptanedioate <=> meso-2,6-Diaminoheptanedioate (R02735, EC 5.1.1.7). Catalysed by diaminopimelate epimerase: THII_0209.
(9) meso-2,6-Diaminoheptanedioate <=> L-Lysine. meso-2,6-Diaminoheptanedioate <=> L-Lysine + CO2 (R00451, EC 4.1.1.20). Catalysed by diaminopimelate decarboxylase: THII_0677, THII_3716.

## Heme biosynthesis, plants and bacteria, glutamate => heme (module M00121, complete in this genome)
(1) L-Glutamate <=> L-Glutamyl-tRNA(Glu). tRNA(Glu) + L-Glutamate + ATP <=> L-Glutamyl-tRNA(Glu) + Diphosphate + AMP (R05578, EC 6.1.1.17, 6.1.1.24). Catalysed by glutamyl-tRNA synthetase: THII_1876; nondiscriminating glutamyl-tRNA synthetase: THII_0891.
(2) L-Glutamyl-tRNA(Glu) <=> (S)-4-Amino-5-oxopentanoate. L-Glutamyl-tRNA(Glu) + NADPH + H+ <=> (S)-4-Amino-5-oxopentanoate + tRNA(Glu) + NADP+ (R04109, EC 1.2.1.70). Catalysed by glutamyl-tRNA reductase: THII_2841.
(3) (S)-4-Amino-5-oxopentanoate <=> 5-Aminolevulinate. 5-Aminolevulinate <=> (S)-4-Amino-5-oxopentanoate (R02272, EC 5.4.3.8). Catalysed by glutamate-1-semialdehyde 2,1-aminomutase: THII_0726.
(4) 5-Aminolevulinate <=> Porphobilinogen. 2 5-Aminolevulinate <=> Porphobilinogen + 2 H2O (R00036, EC 4.2.1.24). Catalysed by porphobilinogen synthase: THII_0152.
(5) Porphobilinogen <=> Hydroxymethylbilane. 4 Porphobilinogen + H2O <=> Hydroxymethylbilane + 4 Ammonia (R00084, EC 2.5.1.61). Catalysed by hydroxymethylbilane synthase: THII_3233.
(6) Hydroxymethylbilane <=> Uroporphyrinogen III. Hydroxymethylbilane <=> Uroporphyrinogen III + H2O (R03165, EC 4.2.1.75). Catalysed by uroporphyrinogen-III synthase: THII_3743.
(7) Uroporphyrinogen III <=> Coproporphyrinogen III. Uroporphyrinogen III <=> Coproporphyrinogen III + 4 CO2 (R03197, EC 4.1.1.37). Catalysed by uroporphyrinogen decarboxylase: THII_1278.
(8) Coproporphyrinogen III <=> Protoporphyrinogen IX. Coproporphyrinogen III + 2 S-Adenosyl-L-methionine <=> Protoporphyrinogen IX + 2 CO2 + 2 L-Methionine + 2 5'-Deoxyadenosine (R06895, EC 1.3.98.3). Catalysed by oxygen-independent coproporphyrinogen III oxidase: THII_0102.
(9) Protoporphyrinogen IX <=> Protoporphyrin. Protoporphyrinogen IX + 3 Acceptor <=> Protoporphyrin + 3 Reduced acceptor (R12605, EC 1.3.99.-). Catalysed by protoporphyrinogen IX oxidase: THII_3410.
(10) Protoporphyrin <=> Heme. Protoporphyrin + Fe2+ <=> Heme + 2 H+ (R00310, EC 4.98.1.1). Catalysed by protoporphyrin/coproporphyrin ferrochelatase: THII_3715.

## Pimeloyl-ACP biosynthesis, BioC-BioH pathway, malonyl-ACP => pimeloyl-ACP (module M00572, complete in this genome)
(1) Malonyl-[acyl-carrier protein] <=> Malonyl-[acp] methyl ester. S-Adenosyl-L-methionine + Malonyl-[acyl-carrier protein] <=> S-Adenosyl-L-homocysteine + Malonyl-[acp] methyl ester (R09543, EC 2.1.1.197). Catalysed by malonyl-CoA O-methyltransferase: THII_3316.
(2) Malonyl-[acp] methyl ester <=> 3-Ketoglutaryl-[acp] methyl ester. Malonyl-[acp] methyl ester + Malonyl-[acyl-carrier protein] <=> 3-Ketoglutaryl-[acp] methyl ester + CO2 + Acyl-carrier protein (R10115, EC 2.3.1.179, 2.3.1.41). Catalysed by 3-oxoacyl-[acyl-carrier-protein] synthase I: THII_0578, THII_0996; 3-oxoacyl-[acyl-carrier-protein] synthase II: THII_3583.
(3) 3-Ketoglutaryl-[acp] methyl ester <=> 3-Hydroxyglutaryl-[acp] methyl ester. 3-Ketoglutaryl-[acp] methyl ester + NADPH + H+ <=> 3-Hydroxyglutaryl-[acp] methyl ester + NADP+ (R10116, EC 1.1.1.100). Catalysed by 3-oxoacyl-[acyl-carrier protein] reductase: THII_3585.
